Folate biosynthesis in Cellulophaga lytica (strain ATCC 23178 / DSM 7489 / JCM 8516 / NBRC 14961 / NCIMB 1423 / VKM B-1433 / Cy l20)
Subsystem of Path2Models BMID000000141462, a genome-scale metabolic model of Cellulophaga lytica (strain ATCC 23178 / DSM 7489 / JCM 8516 / NBRC 14961 / NCIMB 1423 / VKM B-1433 / Cy l20). It holds 27 reactions and 23 genes.
The model assigns no subsystems; reactions are grouped by the KEGG pathway of their KEGG reaction, so a group may be only a fragment of its pathway. Arrows are two-way because the pipeline did not curate directions.

reaction | equation | compartment | EC | gene rule | PMID
MNXR14999_i: dihydrofolate:NAD+ oxidoreductase | H(+) + NADH(2-) + folate ⇌ dihydrofolate(2-) + NAD(+) | intracellular | 1.5.1.3 | CELLY_RS09800 | -
MNXR14705_i: 5,6,7,8-tetrahydrofolate:NAD+ oxidoreductase | H(+) + NADH(2-) + dihydrofolate(2-) ⇌ (6S)-5,6,7,8-tetrahydrofolate + NAD(+) | intracellular | 1.5.1.3 | CELLY_RS09800 | -
MNXR14706_i: 5,6,7,8-tetrahydrofolate:NAD+ oxidoreductase | 2 H(+) + 2 NADH(2-) + folate ⇌ (6S)-5,6,7,8-tetrahydrofolate + 2 NAD(+) | intracellular | 1.5.1.3 | CELLY_RS09800 | -
MNXR1561_i: 5,6,7,8-tetrahydrofolate:NADP+ oxidoreductase | H(+) + dihydrofolate(2-) + NADPH ⇌ NADP(+) + (6S)-5,6,7,8-tetrahydrofolate | intracellular | 1.5.1.3 | CELLY_RS09800 or MetaCyc_GHJM_1988_MONOMER | -
MNXR2269_i: dihydrofolate:NADP+ oxidoreductase | H(+) + NADPH + folate ⇌ dihydrofolate(2-) + NADP(+) | intracellular | 1.5.1.3 | CELLY_RS09800 | -
MNXR32670_i: 7,8-dihydropteroate:L-glutamate ligase (ADP-forming) | H(+) + dihydrofolate(2-) + ADP + phosphate ⇌ ATP + L-glutamate + 7,8-dihydropteroate | intracellular | 6.3.2.12, 6.3.2.17 | CELLY_RS10265 or MetaCyc_GHJM_2080_MONOMER | -
MNXR55231_i: 2-amino-4-hydroxy-6-hydroxymethyl-7,8-dihydropteridine-diphosphate:4-aminobenzoate 2-amino-4-hydroxydihydropteridine-6-methenyltransferase | 2-Amino-4-hydroxy-6-hydroxymethyl-7,8-dihydropteridine diphosphate + 4-aminobenzoate ⇌ diphosphate(3-) + 7,8-dihydropteroate | intracellular | 2.5.1.15 | folP or MetaCyc_GHJM_2361_MONOMER | -
MNXR1587_i: 2-amino-4-hydroxy-6-hydroxymethyl-7,8-dihydropteridine:4-aminobenzoate 2-amino-4-hydroxydihydropteridine-6-methenyltransferase | H2O + 7,8-dihydropteroate ⇌ 4-aminobenzoate + 2-amino-6-(hydroxymethyl)-7,8-dihydropteridin-4-ol | intracellular | 2.5.1.15 | folP | -
MNXR1567_i: 2-amino-4-hydroxy-6-(D-erythro-1,2,3-trihydroxypropyl)-7,8-dihydropteridine glycolaldehyde-lyase | 7,8-dihydroneopterin ⇌ glycolaldehyde + 2-amino-6-(hydroxymethyl)-7,8-dihydropteridin-4-ol | intracellular | 4.1.2.25 | folB or MetaCyc_GHJM_1347_MONOMER | -
MNXR55638_i: ATP:2-amino-4-hydroxy-6-hydroxymethyl-7,8-dihydropteridine 6'-pyrophosphotransferase | H(+) + 2-Amino-4-hydroxy-6-hydroxymethyl-7,8-dihydropteridine diphosphate + AMP ⇌ ATP + 2-amino-6-(hydroxymethyl)-7,8-dihydropteridin-4-ol | intracellular | 2.7.6.3 | MetaCyc_GHJM_1967_MONOMER | -
MNXR467_i: 4-amino-4-deoxychorismate pyruvate-lyase | H(+) + pyruvate + 4-aminobenzoate ⇌ 4-amino-4-deoxychorismate(1-) | intracellular | 4.1.3.38 | MetaCyc_GHJM_5_MONOMER | -
MNXR30623_i: chorismate:L-glutamine aminotransferase | chorismate(2-) + L-glutamine zwitterion ⇌ 4-amino-4-deoxychorismate(1-) + L-glutamate | intracellular | 2.6.1.85 | pabB or MetaCyc_GHJM_557_MONOMER | -
MNXR36005_i: Tetrahydrofolyl-[Glu](n):L-glutamate gamma-ligase (ADP-forming) | Tetrahydrofolyl-[Glu](n) + ATP + L-glutamate ⇌ Tetrahydrofolyl-[Glu](n) + ADP + phosphate | intracellular | 6.3.2.17 | CELLY_RS10265 | -
MNXR55940_i: Tetrahydrofolate:L-glutamate gamma-ligase (ADP-forming) | ATP + (6S)-5,6,7,8-tetrahydrofolate + L-glutamate ⇌ a tetrahydrofolate-glutamate + ADP + phosphate | intracellular | 6.3.2.17 | CELLY_RS10265 | -
MNXR61132_i: GTP 8,9-lyase (cyclic pyranopterin monophosphate-forming) | H2O + GTP ⇌ diphosphate(3-) + cyclic pyranopterin monophosphate hydrate | intracellular | 4.1.99.18 | moaC or moaA | -
MNXR61133_i: R09395 | cyclic pyranopterin monophosphate hydrate + 2 a sulfur acceptor ⇌ Molybdopterin | intracellular | - | CELLY_RS07925 or CELLY_RS14080 | -
MNXR1717_i: R04638 | H2O + 7,8-dihydroneopterin 3'-triphosphate(4-) ⇌ H(+) + diphosphate(3-) + 7,8-dihydroneopterin 3'-phosphate(2-) | intracellular | 3.6.1.-, 3.6.1.n4 | - | -
MNXR1716_i: R04621 | phosphate + 7,8-dihydroneopterin ⇌ 7,8-dihydroneopterin 3'-phosphate(2-) + H2O | intracellular | 3.6.1.- | - | -
MNXR14707_i: 5,6,7,8-tetrahydrofolate:NADP+ oxidoreductase | 2 H(+) + 2 NADPH + folate ⇌ 2 NADP(+) + (6S)-5,6,7,8-tetrahydrofolate | intracellular | 1.5.1.3 | CELLY_RS09800 | -
MNXR8748_i: 7-aminomethyl-7-carbaguanine:NADP+ oxidoreductase | 3 H(+) + 7-cyano-7-deazaguanine + 2 NADPH ⇌ 7-ammoniomethyl-7-deazaguanine + 2 NADP(+) | intracellular | 1.7.1.13 | - | -
MNXR59148_i: GTP 8,9-hydrolase | H(+) + H2O + GTP ⇌ Formamidopyrimidine nucleoside triphosphate | intracellular | 3.5.4.16 | folE or folE or folE or folE | -
MNXR59764_i: formamidopyrimidine nucleoside triphosphate amidohydrolase | H2O + Formamidopyrimidine nucleoside triphosphate ⇌ 2 H(+) + formate + triaminopyrimidine triphosphate | intracellular | 3.5.4.16 | folE or folE or folE or folE | -
MNXR59765_i: 2,5-Diaminopyrimidine nucleoside triphosphate mutase | H(+) + triaminopyrimidine triphosphate ⇌ 2,5-Diamino-6-(5'-triphosphoryl-3',4'-trihydroxy-2'-oxopentyl)- amino-4-oxopyrimidine | intracellular | 3.5.4.16 | folE or folE or folE or folE | -
MNXR59688_i: 2-Amino-4-hydroxy-6-(erythro-1,2,3-trihydroxypropyl) dihydropteridine triphosphate hydrolase | H(+) + H2O + 7,8-dihydroneopterin 3'-triphosphate(4-) ⇌ 2,5-Diamino-6-(5'-triphosphoryl-3',4'-trihydroxy-2'-oxopentyl)- amino-4-oxopyrimidine | intracellular | 3.5.4.16 | folE or folE or folE or folE | -
MNXR603_i: 2-Amino-4-hydroxy-6-(erythro-1,2,3-trihydroxypropyl) dihydropteridine triphosphate phosphohydrolase (alkaline optimum) | 3 H2O + 7,8-dihydroneopterin 3'-triphosphate(4-) ⇌ 2 H(+) + 3 phosphate + 7,8-dihydroneopterin | intracellular | 3.1.3.1 | CELLY_RS01310 or CELLY_RS12305 | -
MNXR4511_i: 2-amino-4-hydroxy-6-(erythro-1,2,3-trihydroxypropyl) dihydropteridine triphosphate lyase | H(+) + triphosphate(4-) + 6-pyruvoyl-5,6,7,8-tetrahydropterin ⇌ H(+) + 7,8-dihydroneopterin 3'-triphosphate(4-) | intracellular | 4.2.3.12 | CELLY_RS02570 or CELLY_RS06050 or MetaCyc_GHJM_520_MONOMER or MetaCyc_GHJM_1229_MONOMER | -
MNXR19140_i: 7,8-dihydroneopterin 3'-triphosphate acetaldehyde-lyase (6-carboxy-5,6,7,8-tetrahydropterin and triphosphate-forming) | H(+) + H2O + 7,8-dihydroneopterin 3'-triphosphate(4-) ⇌ 2 H(+) + 6-carboxy-5,6,7,8-tetrahydropterin + triphosphate(4-) + acetaldehyde | intracellular | 4.1.2.50 | CELLY_RS02570 or CELLY_RS06050 | -

Genes: CELLY_RS09800, MetaCyc_GHJM_1988_MONOMER, pabB, MetaCyc_GHJM_557_MONOMER, CELLY_RS10265, MetaCyc_GHJM_2080_MONOMER, folP, MetaCyc_GHJM_2361_MONOMER, folB, MetaCyc_GHJM_1347_MONOMER, folE, CELLY_RS01310, CELLY_RS12305, CELLY_RS02570, CELLY_RS06050, MetaCyc_GHJM_520_MONOMER, MetaCyc_GHJM_1229_MONOMER, moaC, moaA, CELLY_RS07925, CELLY_RS14080, MetaCyc_GHJM_1967_MONOMER, MetaCyc_GHJM_5_MONOMER